A KEGG organism pathway
Organism: Treponema pallidum subsp. pertenue Gauthier (Prokaryotes > Bacteria > Spirochaetota > Treponema)
Genes are placed on KEGG's reference pathway by orthology. The organism may not use every step.

Reaction sequence 1 (genes listed for only part of it)
(1) CO2 + D-Ribulose 1,5-bisphosphate => 3-Phospho-D-glycerate. Reaction R00024. No gene is listed for this step.
(2) 3-Phospho-D-glycerate => 3-Phospho-D-glyceroyl phosphate. ATP + 3-Phospho-D-glycerate <=> ADP + 3-Phospho-D-glyceroyl phosphate (R01512, EC 2.7.2.3). Catalysed by phosphoglycerate kinase: pgk (TPEGAU_0538).
(3) 3-Phospho-D-glyceroyl phosphate => D-Glyceraldehyde 3-phosphate. D-Glyceraldehyde 3-phosphate + Orthophosphate + NAD+ <=> 3-Phospho-D-glyceroyl phosphate + NADH + H+ (R01061, EC 1.2.1.12). Catalysed by glyceraldehyde 3-phosphate dehydrogenase (phosphorylating): gap (TPEGAU_0844).
(4) D-Glyceraldehyde 3-phosphate <=> Glycerone phosphate (R01015, EC 5.3.1.1). Catalysed by triosephosphate isomerase (TIM): tpiA (TPEGAU_0537).
(5) D-Glyceraldehyde 3-phosphate + Glycerone phosphate => D-Fructose 1,6-bisphosphate. D-Fructose 1,6-bisphosphate <=> Glycerone phosphate + D-Glyceraldehyde 3-phosphate (R01068, EC 4.1.2.13). Catalysed by fructose-bisphosphate aldolase, class II: fbaB (TPEGAU_0662).
(6) D-Fructose 1,6-bisphosphate => D-Fructose 6-phosphate. Reaction R00762. No gene is listed for this step.
(7) D-Fructose 6-phosphate + D-Glyceraldehyde 3-phosphate <=> D-Erythrose 4-phosphate + D-Xylulose 5-phosphate (R01067, EC 2.2.1.1). Catalysed by transketolase: tktA (TPEGAU_0560).
(8) D-Erythrose 4-phosphate + Glycerone phosphate => Sedoheptulose 1,7-bisphosphate. Sedoheptulose 1,7-bisphosphate <=> Glycerone phosphate + D-Erythrose 4-phosphate (R01829, EC 4.1.2.13). Catalysed by fructose-bisphosphate aldolase, class II: fbaB.
(9) From the product of step 7: D-Erythrose 4-phosphate + D-Fructose 6-phosphate => Sedoheptulose 7-phosphate + D-Glyceraldehyde 3-phosphate. Reaction R08575. No gene is listed for this step.
(10) From the product of step 8: Sedoheptulose 1,7-bisphosphate => Sedoheptulose 7-phosphate. Reaction R01845. No gene is listed for this step.
(11) Sedoheptulose 7-phosphate + D-Glyceraldehyde 3-phosphate <=> D-Ribose 5-phosphate + D-Xylulose 5-phosphate (R01641, EC 2.2.1.1). Catalysed by transketolase: tktA.
(12) D-Ribose 5-phosphate <=> D-Ribulose 5-phosphate (R01056, EC 5.3.1.6). Catalysed by ribose 5-phosphate isomerase A: rpiA (TPEGAU_0616).
(13) From the product of step 11: D-Xylulose 5-phosphate => D-Ribulose 5-phosphate. D-Ribulose 5-phosphate <=> D-Xylulose 5-phosphate (R01529, EC 5.1.3.1). Catalysed by ribulose-phosphate 3-epimerase: rpe (TPEGAU_0945).
(14) D-Ribulose 5-phosphate => D-Ribulose 1,5-bisphosphate. Reaction R01523. No gene is listed for this step.

Further reactions
- Pyruvate => Phosphoenolpyruvate. ATP + Pyruvate + Orthophosphate <=> AMP + Phosphoenolpyruvate + Diphosphate (R00206, EC 2.7.9.1). Catalysed by pyruvate, orthophosphate dikinase: ppdK (TPEGAU_0746).

The pathway described above: Carbon fixation in photosynthetic organisms - Treponema pallidum subsp. pertenue Gauthier
KEGG pathway tpg00710
Class: Metabolism > Energy metabolism
